Streptomycin biosynthesis in Streptomyces xiamenensis
Subsystem of KBase model GCF_000993785.2, a genome-scale metabolic model of Streptomyces xiamenensis. It holds 7 reactions and 6 genes.
The model file names no subsystems; reactions are grouped by the subsystem or pathway that their identifiers have in BiGG, VMH, KEGG or MetaCyc, so a group may be only a fragment of its pathway.

1. dTTP:alpha-D-glucose-1-phosphate thymidylyltransferase (rxn01675_c0), EC 2.7.7.24
   Glucose-1-phosphate + TTP <=> PPi + dTDPglucose  (cytosol)
   Genes: SXIM_RS17430

2. dTDPglucose 4,6-hydro-lyase (rxn01997_c0), EC 4.2.1.46
   dTDPglucose => H2O + dTDP-4-oxo-6-deoxy-D-glucose  (cytosol)

3. dTDP-4-dehydro-6-deoxy-D-glucose 3,5-epimerase (rxn02000_c0), EC 5.1.3.13
   dTDP-4-oxo-6-deoxy-D-glucose <=> dTDP-4-oxo-L-rhamnose  (cytosol)
   Genes: SXIM_RS17455

4. dTDP-6-deoxy-L-mannose:NADP+ 4-oxidoreductase (rxn02003_c0), EC 1.1.1.133
   NADPH + H+ + dTDP-4-oxo-L-rhamnose => NADP + dTDP-rhamnose  (cytosol)

5. 1D-myo-Inositol 3-phosphate phosphohydrolase (rxn00883_c0), EC 3.1.3.25
   H2O + Inositol 3-phosphate => Phosphate + L-Inositol  (cytosol)
   Genes: pgsA [SXIM_RS22335]

6. myo-Inositol:NAD+ 2-oxidoreductase (rxn00879_c0), EC 1.1.1.18
   NAD + L-Inositol <=> NADH + H+ + 2-Inosose  (cytosol)
   Genes: SXIM_RS25555 and SXIM_RS08405

7. ATP:D-glucose 6-phosphotransferase (rxn00216_c0), EC 2.7.1.1, 2.7.1.2
   ATP + D-Glucose <=> ADP + H+ + D-glucose-6-phosphate  (cytosol)
   Genes: SXIM_RS05170

Genes: SXIM_RS17455, SXIM_RS25555, SXIM_RS08405, SXIM_RS17430, pgsA, SXIM_RS05170